2015_07_07_model (marichards/methanococcus): Pentose phosphate pathway
Organism: an organism or community that the file does not name
5 reactions and 6 genes.
The model file names no subsystems; reactions are grouped by the subsystem or pathway that their identifiers have in BiGG, VMH, KEGG or MetaCyc, so a group may be only a fragment of its pathway.

- Sedoheptulose7-phosphate + Glyceraldehyde3-phosphate <=> D-Xylulose5-phosphate + ribose-5-phosphate in the cytosol. Sedoheptulose-7-phosphate:D-glyceraldehyde-3-phosphate (EC 2.2.1.1), encoded by mmp1113 or mmp1115.
- D-Ribulose5-phosphate <=> D-Xylulose5-phosphate in the cytosol. D-Ribulose-5-phosphate 3-epimerase (EC 5.1.3.1), encoded by mmp1114.
- ATP + ribose-5-phosphate <=> AMP + PRPP in the cytosol. ATP:D-ribose-5-phosphate pyrophosphotransferase (EC 2.7.6.1), encoded by mmp0410.
- ribose-5-phosphate <=> D-Ribulose5-phosphate in the cytosol. D-Ribose-5-phosphate ketol-isomerase (EC 5.3.1.6), encoded by mmp1189.
- Sedoheptulose7-phosphate + Glyceraldehyde3-phosphate <=> D-fructose-6-phosphate + D-Erythrose4-phosphate in the cytosol. Sedoheptulose-7-phosphate:D-glyceraldehyde-3-phosphate (EC 2.2.1.2), encoded by mmp1308.